One subsystem of AGORA2 Clostridium butyricum 60E 3, a genome-scale metabolic model of Clostridium butyricum 60E 3, version 2.01: 4 reactions and 5 genes.

1. Retinol Dehydrogenase (All-Trans), EC 1.1.1.1, 1.1.1.105
   NAD+ + All-trans-Retinol ⇌ H+ + NADH + All-trans-Retinal  (cytosol)
   Genes: HMPREF1084_RS19595 or HMPREF1084_RS20415

2. Retinol Isomerase (11-Cis), EC 5.2.1.7
   All-trans-Retinol ⇌ 11-cis-retinol  (cytosol)
   Genes: tpiA [WP_002582110.1]

3. Long-Chain-Alcohol O-Fatty-Acyltransferase, EC 2.3.1.75, 2.3.1.76, 2.3.1.135
   Palmitoyl-CoA (n-C16:0CoA) + 11-cis-retinol ⇌ 11-Cis-Retinyl-Palmitate + CoA  (cytosol)
   Genes: pta [WP_002579598.1] or HMPREF1084_RS02820

4. Acyl-CoA:retinol O-acyltransferase
   Acyl coenzyme A + All-trans-Retinol ⇌ Retinyl Ester + CoA + H+  (cytosol)
   Genes: HMPREF1084_RS02820 or pta [WP_002579598.1]

Genes: pta, HMPREF1084_RS02820, HMPREF1084_RS19595, HMPREF1084_RS20415, tpiA

Subsystem: Vitamin A metabolism